Lysine biosynthesis in Acinetobacter baylyi ADP1
Subsystem of Acinetobacter_sp._ADP1_SEED_model (yw595/SEED), a genome-scale metabolic model of Acinetobacter baylyi ADP1. It holds 8 reactions and 9 genes.
The model file names no subsystems; reactions are grouped by the subsystem or pathway that their identifiers have in BiGG, VMH, KEGG or MetaCyc, so a group may be only a fragment of its pathway.

reaction | equation | compartment | EC | gene rule | PMID
2,3,4,5-Tetrahydrodipicolinate:NADP+ oxidoreductase | NADPH + H+ + Dihydrodipicolinate => NADP + tetrahydrodipicolinate | cytosol | 1.3.1.26 | peg.3270 | -
Succinyl-CoA:2,3,4,5-tetrahydropyridine-2,6-dicarboxylate | H2O + Succinyl-CoA + tetrahydrodipicolinate <=> CoA + N-Succinyl-L-2-amino-6-oxopimelate | cytosol | 2.3.1.117 | peg.2375 | -
N-Succinyl-L-2,6-diaminoheptanedioate:2-ocoglytarate | 2-Oxoglutarate + N-Succinyl-L-2,6-diaminopimelate <=> L-Glutamate + N-Succinyl-L-2-amino-6-oxopimelate | cytosol | 2.6.1.17 | (peg.249) or (peg.408) | -
N-Succinyl-LL-2,6-diaminoheptanedioate amidohydrolase | H2O + N-Succinyl-L-2,6-diaminopimelate <=> Succinate + LL-2,6-Diaminopimelate | cytosol | 3.5.1.18 | peg.649 | -
LL-2,6-Diaminoheptanedioate 2-epimerase | LL-2,6-Diaminopimelate <=> meso-2,6-Diaminopimelate | cytosol | 5.1.1.7 | peg.2430 | -
meso-2,6-Diaminoheptanedioate carboxy-lyase | H+ + meso-2,6-Diaminopimelate => CO2 + L-Lysine | cytosol | 4.1.1.20 | peg.2431 | -
UDP-N-acetylmuramoyl-L-alanyl-D-glutamate:meso-2,6- | ATP + meso-2,6-Diaminopimelate + UDP-N-acetylmuramoyl-L-alanyl-D-glutamate => ADP + Phosphate + H+ + UDP-N-acetylmuramoyl-L-alanyl-D-gamma-glutamyl-meso-2-6-diaminopimelate | cytosol | 6.3.2.13 | peg.3046 | -
UDP-N-acetylmuramoyl-L-alanyl-D-glutamyl-meso-2,6- | ATP + Ala-Ala + UDP-N-acetylmuramoyl-L-alanyl-D-gamma-glutamyl-meso-2-6-diaminopimelate => ADP + Phosphate + H+ + UDP-N-acetylmuramoyl-L-alanyl-D-glutamyl-6-carboxy-L-lysyl-D-alanyl- D-alanine | cytosol | 6.3.2.15 | peg.3045 | -

Genes: peg.2431, peg.2430, peg.3270, peg.649, peg.249, peg.408, peg.2375, peg.3045, peg.3046